SRR9220484.asm1 (Gibbons-Lab/2021_microbiome_course_data): Tyrosine metabolism
Organism: an organism or community that the file does not name
5 reactions and 3 genes.
The model file names no subsystems; reactions are grouped by the subsystem or pathway that their identifiers have in BiGG, VMH, KEGG or MetaCyc, so a group may be only a fragment of its pathway.

reaction | equation | compartment | EC | gene rule | PMID
Homogentisateoxygen 1 2 oxidoreductase  decyclizing | Homogentisate + O2 → 4 Maleylacetoacetate + H+ | cytosol | 1.13.11.5 | - | -
Maleylacetoacetate isomerase | 4 Maleylacetoacetate → 4 Fumarylacetoacetate | cytosol | 5.2.1.2 | k141_128_87 | -
Fumarylacetoacetase | 4 Fumarylacetoacetate + H2O → Acetoacetate + Fumarate + H+ | cytosol | 3.7.1.2 | - | -
2-hydroxyhepta-2,4-diene-1,7-dioate isomerase | 2-Hydroxyhepta-2-4-dienedioate ⇌ 2-Oxohept-3-ene-1,7-dioate | cytosol | - | k141_72_184 | -
2-oxo-hept-3-ene-1,7-dioate hydratase | 2-Oxohept-3-ene-1,7-dioate + H2O → 2,4-Dihydroxyhept-2-enedioate | cytosol | 4.2.1.- | k141_72_180 | -

Genes: k141_72_184, k141_128_87, k141_72_180